Alternate Carbon and Nitrogen source, D Amino acids Metabolism in an organism or community that the file does not name
Subsystem of iABA974 (AzizBenA/iABA974_SoF1_GEM), a genome-scale metabolic model of an organism or community that the file does not name. It holds 10 reactions and 1 gene.
The model file names no subsystems; reactions are grouped by the subsystem or pathway that their identifiers have in BiGG, VMH, KEGG or MetaCyc, so a group may be only a fragment of its pathway.

1. D Amino acid dehydrogenase  tyr D (DAAD11)
   FAD + H2O + D Tyrosine => 3-(4-Hydroxyphenyl)pyruvate + FADH2 + Ammonium  (cytosol)
   Genes: AAFOLC_10305

2. D Amino acid dehydrogenase  val D (DAAD12)
   FAD + H2O + D Valine => 3-Methyl-2-oxobutanoate + FADH2 + Ammonium  (cytosol)
   Genes: AAFOLC_10305

3. D Amino acid dehydrogenase  arg D (DAAD2)
   D-Arginine + FAD + H2O => 2-Oxoarginine + FADH2 + Ammonium  (cytosol)
   Genes: AAFOLC_10305

4. D Amino acid dehydrogenase  leu D (DAAD3)
   FAD + H2O + D Leucine => 4-Methyl-2-oxopentanoate + FADH2 + Ammonium  (cytosol)
   Genes: AAFOLC_10305

5. D Amino acid dehydrogenase  D met (DAAD4)
   FAD + H2O + D-Methionine => 2-keto-4-methylthiobutyrate + FADH2 + Ammonium  (cytosol)
   Genes: AAFOLC_10305

6. D Amino acid dehydrogenase  orn D (DAAD5)
   FAD + H2O + D-Ornithine => 5-Amino-2-oxopentanoate + FADH2 + Ammonium  (cytosol)
   Genes: AAFOLC_10305

7. D Amino acid dehydrogenase  pro D (DAAD7)
   FAD + D-Proline => 1-Pyrroline-2-carboxylate + FADH2 + H+  (cytosol)
   Genes: AAFOLC_10305

8. Delta1 piperideine 2 carboxylate reductase (1P2CBXLR)
   1-Pyrroline-2-carboxylate + 2 H+ + NADPH => NADP+ + L-Proline  (cytosol)

9. D Amino acid dehydrogenase  ser D (DAAD8)
   FAD + H2O + D-Serine => FADH2 + Hydroxypyruvate + Ammonium  (cytosol)
   Genes: AAFOLC_10305

10. Cysteine racemase (DLCYSR)
   L-Cysteine <=> D-Cysteine  (cytosol)